One subsystem of E. coli iJR904 (bioasp/meneco-pp), a genome-scale metabolic model of an organism or community that the file does not name: 18 reactions.
The model file names no subsystems; reactions are grouped by the subsystem or pathway that their identifiers have in BiGG, VMH, KEGG or MetaCyc, so a group may be only a fragment of its pathway.

- ala-L + ATP C10H12N5O13P3 + TRNA(Ala) -> Diphosphate + AMP C10H12N5O7P + L-Alanyl-tRNA(Ala) in the cytosol. Alanyl-tRNA synthetase (EC 6.1.1.7), no gene assigned.
- arg-L + ATP C10H12N5O13P3 + TRNA(Arg) -> L-Arginyl-tRNA(Arg) + Diphosphate + AMP C10H12N5O7P in the cytosol. Arginyl-tRNA synthetase (EC 6.1.1.19), no gene assigned.
- asp-L + ATP C10H12N5O13P3 + TRNA(Asp) -> L-Aspartyl-tRNA(Asp) + Diphosphate + AMP C10H12N5O7P in the cytosol. Aspartyl-tRNA synthetase (EC 6.1.1.12, 6.1.1.23), no gene assigned.
- ATP C10H12N5O13P3 + cys-L + TRNA(Cys) -> Diphosphate + AMP C10H12N5O7P + L-Cysteinyl-tRNA(Cys) in the cytosol. Cysteinyl-tRNA synthetase (EC 6.1.1.15, 6.1.1.16), no gene assigned.
- ATP C10H12N5O13P3 + gln-L + TRNA(Gln) -> L-Glutaminyl-tRNA(Gln) + Diphosphate + AMP C10H12N5O7P in the cytosol. Glutaminyl-tRNA synthetase (EC 6.1.1.18), no gene assigned.
- ATP C10H12N5O13P3 + his-L + TRNA(His) -> L-Histidyl-tRNA(His) + Diphosphate + AMP C10H12N5O7P in the cytosol. Histidyl-tRNA synthetase (EC 6.1.1.21), no gene assigned.
- ATP C10H12N5O13P3 + ile-L + TRNA(Ile) -> Diphosphate + AMP C10H12N5O7P + L-Isoleucyl-tRNA(Ile) in the cytosol. Isoleucyl-tRNA synthetase (EC 6.1.1.5), no gene assigned.
- ATP C10H12N5O13P3 + leu-L + TRNA(Leu) -> Diphosphate + L-Leucyl-tRNA(Leu) + AMP C10H12N5O7P in the cytosol. Leucyl-tRNA synthetase (EC 6.1.1.4), no gene assigned.
- ATP C10H12N5O13P3 + lys-L + TRNA(Lys) -> L-Lysine-tRNA (Lys) + Diphosphate + AMP C10H12N5O7P in the cytosol. Lysyl-tRNA synthetase (EC 6.1.1.6), no gene assigned.
- ATP C10H12N5O13P3 + met-L + TRNA(Met) -> L-Methionyl-tRNA (Met) + Diphosphate + AMP C10H12N5O7P in the cytosol. Methionyl-tRNA synthetase (EC 6.1.1.10), no gene assigned.
- 10-Formyltetrahydrofolate + L-Methionyl-tRNA (Met) -> H+ + N-Formylmethionyl-tRNA + 5,6,7,8-Tetrahydrofolate in the cytosol. Methionyl-tRNA formyltransferase (EC 2.1.2.9), no gene assigned.
- ATP C10H12N5O13P3 + phe-L + TRNA(Phe) -> L-Phenylalanyl-tRNA(Phe) + Diphosphate + AMP C10H12N5O7P in the cytosol. Phenylalanyl-tRNA synthetase (EC 6.1.1.20), no gene assigned.
- ATP C10H12N5O13P3 + pro-L + TRNA(Pro) -> L-Prolyl-tRNA(Pro) + Diphosphate + AMP C10H12N5O7P in the cytosol. Prolyl-tRNA synthetase (EC 6.1.1.15), no gene assigned.
- ATP C10H12N5O13P3 + ser-L + TRNA(SeCys) -> sertrna(sec) + Diphosphate + AMP C10H12N5O7P in the cytosol. Seryl-tRNA synthetase (selenocystein) (EC 6.1.1.11), no gene assigned.
- ATP C10H12N5O13P3 + thr-L + TRNA(Thr) -> L-Threonyl-tRNA(Thr) + Diphosphate + AMP C10H12N5O7P in the cytosol. Threonyl-tRNA synthetase (EC 6.1.1.3), no gene assigned.
- ATP C10H12N5O13P3 + TRNA(Trp) + trp-L -> L-Tryptophanyl-tRNA(Trp) + Diphosphate + AMP C10H12N5O7P in the cytosol. Tryptophanyl-tRNA synthetase (EC 6.1.1.2), no gene assigned.
- ATP C10H12N5O13P3 + TRNA(Tyr) + tyr-L -> L-Tyrosyl-tRNA(Tyr) + Diphosphate + AMP C10H12N5O7P in the cytosol. Tyrosyl-tRNA synthetase (EC 6.1.1.1), no gene assigned.
- ATP C10H12N5O13P3 + TRNA(Val) + val-L -> L-Valyl-tRNA(Val) + Diphosphate + AMP C10H12N5O7P in the cytosol. Valyl-tRNA synthetase (EC 6.1.1.9), no gene assigned.

Subsystem: tRNA charging